Pathway: Phenylalanine metabolism - Thalassospira sp. B30-1
KEGG pathway thad00360
Organism: Thalassospira sp. B30-1 (Prokaryotes > Bacteria > Alphaproteobacteria > Thalassospira)
The steps and any description are KEGG's general ones. This genome's genes are matched to them by orthology.
Only part of this genome's gene assignments is listed here.
Class: Metabolism > Amino acid metabolism

[Reactions]
- Phenylpyruvate <=> L-Phenylalanine. L-Phenylalanine + 2-Oxoglutarate <=> Phenylpyruvate + L-Glutamate (R00694, EC 2.6.1.1). Catalysed by aspartate aminotransferase: IT971_17470.
- Phenylpyruvate => 2-Hydroxyphenylacetate. Phenylpyruvate + Oxygen <=> 2-Hydroxyphenylacetate + CO2 (R01372, EC 1.13.11.27). Catalysed by 4-hydroxyphenylpyruvate dioxygenase: hppD (IT971_02155).
- L-Phenylalanine => 2-Phenylacetamide. L-Phenylalanine + Oxygen <=> 2-Phenylacetamide + CO2 (R00698, EC 1.11.1.21). Catalysed by catalase-peroxidase: katG (IT971_00740).
